JX_bin_36_pep (JianfengLiu1/Biohydrogen_GEMs_iMeta): Amino acids and related molecules
Organism: an organism or community that the file does not name
6 reactions and 5 genes.
The model file names no subsystems; reactions are grouped by the subsystem or pathway that their identifiers have in BiGG, VMH, KEGG or MetaCyc, so a group may be only a fragment of its pathway.

1. Dihydroxy acid dehydratase  2 3 dihydroxy 3 methylpentanoate
   (R)-2,3-Dihydroxy-3-methylpentanoate -> R 2 Oxo 3 methylpentanoate + H2O  (cytosol)
   Genes: JX_bin_36_GM001322

2. Isoleucine dehydrogenase, EC 1.4.1.20, 1.4.1.9
   H2O + L-Isoleucine + Nicotinamide adenine dinucleotide <-> R 2 Oxo 3 methylpentanoate + H+ + Nicotinamide adenine dinucleotide - reduced + Ammonium  (cytosol)

3. Imidazole glycerol 3 phosphate synthase, EC 2.4.2.-, 4.1.3.-
   L-Glutamine + 5-[(5-phospho-1-deoxyribulos-1-ylamino)methylideneamino]-1-(5-phosphoribosyl)imidazole-4-carboxamide -> 5-Amino-1-(5-Phospho-D-ribosyl)imidazole-4-carboxamide + D-erythro-1-(Imidazol-4-yl)glycerol 3-phosphate + L-Glutamate + H+  (cytosol)
   Genes: JX_bin_36_GM001744

4. Imidazoleglycerol phosphate dehydratase, EC 4.2.1.19
   D-erythro-1-(Imidazol-4-yl)glycerol 3-phosphate -> H2O + 3-(Imidazol-4-yl)-2-oxopropyl phosphate  (cytosol)
   Genes: JX_bin_36_GM001596

5. Histidinol phosphate transaminase, EC 2.6.1.9
   L-Glutamate + 3-(Imidazol-4-yl)-2-oxopropyl phosphate <-> 2-Oxoglutarate + L-Histidinol phosphate  (cytosol)
   Genes: JX_bin_36_GM000740 or JX_bin_36_GM001744

6. Phosphoribosyl AMP cyclohydrolase, EC 3.5.4.19
   H2O + 1-(5-Phosphoribosyl)-AMP -> 1-(5-Phosphoribosyl)-5-[(5-phosphoribosylamino)methylideneamino]imidazole-4-carboxamide  (cytosol)
   Genes: JX_bin_36_GM001597